One subsystem of Path2Models BMID000000141493, a genome-scale metabolic model of Thermotoga lettingae (strain ATCC BAA-301 / DSM 14385 / TMO): 2 reactions and 3 genes.
The model assigns no subsystems; reactions are grouped by the KEGG pathway of their KEGG reaction, so a group may be only a fragment of its pathway. Arrows are two-way because the pipeline did not curate directions.

- D-xylulose 5-phosphate(2-) ⇌ L-ribulose 5-phosphate(2-) in the intracellular. L-ribulose-5-phosphate 4-epimerase (EC 5.1.3.4), encoded by Tlet_1139 or MetaCyc_GI64_1166_MONOMER.
- H2O + UDP-D-glucose(2-) + 2 NAD(+) ⇌ 3 H(+) + 2 NADH(2-) + UDP-alpha-D-glucuronate(3-) in the intracellular. UDP-glucose:NAD+ 6-oxidoreductase (EC 1.1.1.22), encoded by MetaCyc_GI64_2071_MONOMER.

Genes: Tlet_1139, MetaCyc_GI64_1166_MONOMER, MetaCyc_GI64_2071_MONOMER

Subsystem: Ascorbate and aldarate metabolism